One subsystem of iMM904 (bheavner/yeast_models), a genome-scale metabolic model of Saccharomyces cerevisiae S288C: 17 reactions and 18 genes.

1. 1 pyrroline 5 carboxylate dehydrogenase mitochondrial, EC 1.5.1.12
   1 Pyrroline 5 carboxylate + 2 H2O + Nicotinamide adenine dinucleotide => L Glutamate + H + Nicotinamide adenine dinucleotide reduced  (mitochondria)

2. phosphoglucosamine mutase, EC 5.4.2.10
   D Glucosamine 1 phosphate <=> D Glucosamine 6 phosphate  (cytosol)
   Genes: PCM1 [YEL058W]

3. N acetylglucosamine 6 phosphate synthase, EC 2.3.1.4
   Acetyl CoA + D Glucosamine 6 phosphate <=> N Acetyl D glucosamine 6 phosphate + Coenzyme A + H  (cytosol)
   Genes: GNA1 [YFL017C]

4. phosphoacetylglucosamine mutase, EC 5.4.2.3
   N Acetyl D glucosamine 6 phosphate <=> N Acetyl D glucosamine 1 phosphate  (cytosol)
   Genes: PCM1 [YEL058W]

5. UDP N acetylglucosamine diphosphorylase, EC 2.7.7.23
   N Acetyl D glucosamine 1 phosphate + H + UTP <=> Diphosphate + UDP N acetyl D galactosamine  (cytosol)
   Genes: QRI1 [YDL103C]

6. chitin synthase, EC 2.4.1.16
   UDP N acetyl D galactosamine => Chitin monomer + H + UDP  (cytosol)
   Genes: CHS1 [YNL192W] or CHS2 [YBR038W] or CHS3 [YBR023C]

7. chitin deacetylase, EC 3.5.1.41
   Chitin monomer + H2O => Acetate + Chitosan + H  (cytosol)
   Genes: CDA1 [YLR307W] or CDA2 [YLR308W]

8. glucosamine 6 phosphate deaminase, EC 3.5.99.6
   D Glucosamine 6 phosphate + H2O => D Fructose 6 phosphate + Ammonium  (cytosol)

9. D1 pyrroline 5 carboxylate dehydrogenase mitochondrial, EC 1.5.1.12
   L Glutamate 5 semialdehyde + H2O + Nicotinamide adenine dinucleotide phosphate => L Glutamate + 2 H + Nicotinamide adenine dinucleotide phosphate reduced  (mitochondria)
   Genes: PUT2 [YHR037W]

10. 4 aminobutyrate transaminase, EC 2.6.1.19
   4 Aminobutanoate + 2 Oxoglutarate => L Glutamate + Succinic semialdehyde  (cytosol)
   Genes: UGA1 [YGR019W]

11. Glutamate Decarboxylase, EC 4.1.1.15
   L Glutamate + H => 4 Aminobutanoate + CO2  (cytosol)
   Genes: GAD1 [YMR250W]

12. glutamate dehydrogenase NAD, EC 1.4.1.2
   L Glutamate + H2O + Nicotinamide adenine dinucleotide => 2 Oxoglutarate + H + Nicotinamide adenine dinucleotide reduced + Ammonium  (cytosol)
   Genes: GDH2 [YDL215C]

13. glutamate dehydrogenase NADP, EC 1.4.1.4
   2 Oxoglutarate + H + Nicotinamide adenine dinucleotide phosphate reduced + Ammonium => L Glutamate + H2O + Nicotinamide adenine dinucleotide phosphate  (cytosol)
   Genes: GDH1 [YOR375C] or GDH3 [YAL062W]

14. glutamate synthase NADH2, EC 1.4.1.14
   2 Oxoglutarate + L Glutamine + H + Nicotinamide adenine dinucleotide reduced => 2 L Glutamate + Nicotinamide adenine dinucleotide  (cytosol)
   Genes: GLT1 [YDL171C]

15. succinate semialdehyde dehydrogenase NADP, EC 1.2.1.16
   H2O + Nicotinamide adenine dinucleotide phosphate + Succinic semialdehyde => 2 H + Nicotinamide adenine dinucleotide phosphate reduced + Succinate  (cytosol)
   Genes: UGA2 [YBR006W]

16. glutathione oxidoreductase, EC 1.8.1.7
   Oxidized glutathione + H + Nicotinamide adenine dinucleotide phosphate reduced => 2 Reduced glutathione + Nicotinamide adenine dinucleotide phosphate  (mitochondria)
   Genes: GLR1 [YPL091W] and GRX5 [YPL059W]

17. glutathione peroxidase mitochondria, EC 1.11.1.9
   2 Reduced glutathione + Hydrogen peroxide <=> Oxidized glutathione + 2 H2O  (mitochondria)
   Genes: GRX5 [YPL059W]

Subsystem: Glutamate metabolism